Folate metabolism in Escherichia coli KTE202
Subsystem of AGORA2 Escherichia coli KTE202, a genome-scale metabolic model of Escherichia coli KTE202, version 2.01. It holds 29 reactions and 32 genes.

1. 4-amino-4-deoxychorismate synthase, EC 2.6.1.85
   chorismate + L-glutamine → 4-amino-4-deoxychorismate + L-glutamate  (cytosol)
   Genes: 1181748.3.2611_22.peg or 1181748.3.4309_21.peg

2. 4-aminobenzoate synthase, EC 4.1.3.38
   4-amino-4-deoxychorismate → 4-Aminobenzoate + proton + Pyruvate  (cytosol)
   Genes: 1181748.3.1733.peg

3. dihydropteroate synthase, EC 2.5.1.15
   2-Amino-4-hydroxy-6-hydroxymethyl-7,8-dihydropteridine + 4-Aminobenzoate → Dihydropteroate + Water  (cytosol)
   Genes: (A15E_RS04165 or WP_000764731.1) or WP_000445212.1

4. dihydrofolate synthase, EC 6.3.2.12
   ATP + Dihydropteroate + L-glutamate → ADP + 7,8-Dihydrofolate + proton + hydrogenphosphate  (cytosol)
   Genes: 1181748.3.3159_11_19.peg

5. dihydrofolate reductase, EC 1.5.1.3
   7,8-Dihydrofolate + Nicotinamide adenine dinucleotide phosphate ⇌ Folate + Nicotinamide adenine dinucleotide phosphate - reduced  (cytosol)
   Genes: A15E_RS12360 or (A15E_RS21020 or WP_000624375.1)

6. Dihydrofolate Reductase, EC 1.5.1.3
   7,8-Dihydrofolate + proton + Nicotinamide adenine dinucleotide phosphate - reduced ⇌ Nicotinamide adenine dinucleotide phosphate + 5,6,7,8-Tetrahydrofolate  (cytosol)
   Genes: 1181748.3.534_12.peg

7. 5-Formyltetrahydrofolate:L-glutamate N-formiminotransferase
   5-formyltetrahydrofolate(2-) + L-glutamate ⇌ proton + N-Formyl-L-glutamate + 5,6,7,8-Tetrahydrofolate  (cytosol)
   Genes: A15E_RS03660 or WP_000004443.1

8. TetrahydrofolateL-glutamate gamma-ligase (ADP-forming), EC 6.3.2.17
   ATP + L-glutamate + 5,6,7,8-Tetrahydrofolate → ADP + proton + hydrogenphosphate + Tetrahydrofolyl-[Glu](2)  (cytosol)
   Genes: 1181748.3.3159_11_19.peg

9. Glutamate formiminotransferase (EC 2.1.2.5) @ Glutamate formyltransferase
   5-Formiminotetrahydrofolate + L-glutamate ⇌ N-Formimidoyl-L-glutamate + proton + 5,6,7,8-Tetrahydrofolate  (cytosol)
   Genes: A15E_RS03660 or WP_000004443.1

10. Glycine Cleavage System, EC 2.1.2.10
   Glycine + Nicotinamide adenine dinucleotide + 5,6,7,8-Tetrahydrofolate → Carbon dioxide + 5,10-Methylenetetrahydrofolate + Nicotinamide adenine dinucleotide - reduced + Ammonium  (cytosol)
   Genes: WP_001028614.1 or A15E_RS07955

11. methylenetetrahydrofolate reductase NADPH2, EC 1.5.1.20
   5-Methyltetrahydrofolate + Nicotinamide adenine dinucleotide phosphate ⇌ 2 proton + 5,10-Methylenetetrahydrofolate + Nicotinamide adenine dinucleotide phosphate - reduced  (cytosol)
   Genes: WP_000007512.1 or A15E_RS00325

12. Methylenetetrahydrofolate Dehydrogenase (NADP), EC 1.5.1.5
   5,10-Methylenetetrahydrofolate + Nicotinamide adenine dinucleotide phosphate ⇌ 5,10-Methenyltetrahydrofolate + Nicotinamide adenine dinucleotide phosphate - reduced  (cytosol)
   Genes: A15E_RS18230 and A15E_RS18230

13. aminomethyltransferase
   5-formyltetrahydrofolate(2-) + proton ⇌ Water + 5,10-Methenyltetrahydrofolate  (cytosol)
   Genes: A15E_RS07955 or WP_001028614.1

14. Methenyltetrahydrofolate Cyclohydrolase, EC 3.5.4.9
   Water + 5,10-Methenyltetrahydrofolate ⇌ 10-Formyltetrahydrofolate + proton  (cytosol)
   Genes: A15E_RS18230 and A15E_RS18230

15. Folylpolyglutamate Synthetase (10Fthf), EC 6.3.2.17
   10-Formyltetrahydrofolate + ATP + 4 L-glutamate → 10-formyltetrahydrofolate-[Glu](5) + ADP + 3 Water + proton + hydrogenphosphate  (cytosol)
   Genes: A15E_RS08750 and A15E_RS08750

16. formyltetrahydrofolate deformylase, EC 3.5.1.10
   10-Formyltetrahydrofolate + Water → Formate + proton + 5,6,7,8-Tetrahydrofolate  (cytosol)
   Genes: WP_000555849.1 or A15E_RS14725

17. rxn03005
   N2-Formyl-N1-(5-phospho-D-ribosyl)glycinamide + 2 proton + 5,6,7,8-Tetrahydrofolate ⇌ N1-(5-Phospho-D-ribosyl)glycinamide + Water + 5,10-Methenyltetrahydrofolate  (cytosol)
   Genes: A15E_RS07955 or WP_001028614.1

18. dihydropteroate synthase, EC 2.5.1.15
   2-Amino-4-hydroxy-6-hydroxymethyl-7,8-dihydropteridine diphosphate + 4-Aminobenzoate → Dihydropteroate + Diphosphate  (cytosol)
   Genes: 1181748.3.4148.peg

19. alkaline phosphatase (Dihydroneopterin), EC 3.1.3.1
   7,8-dihydroneopterin 3-triphosphate(4-) + 3 Water → Dihydroneopterin + 2 proton + 3 hydrogenphosphate  (cytosol)
   Genes: WP_000814390.1 or A15E_RS18970

20. dihydroneopterin aldolase, EC 4.1.2.25
   Dihydroneopterin → 2-Amino-4-hydroxy-6-hydroxymethyl-7,8-dihydropteridine + glycolaldehyde  (cytosol)
   Genes: 1181748.3.4028_7.peg

21. 2-amino-4-hydroxy-6-hydroxymethyldihydropteridine diphosphokinase, EC 2.7.6.3
   2-Amino-4-hydroxy-6-hydroxymethyl-7,8-dihydropteridine + ATP → 2-Amino-4-hydroxy-6-hydroxymethyl-7,8-dihydropteridine diphosphate + AMP + proton  (cytosol)
   Genes: 1181748.3.631.peg

22. Meso-diaminopimelate D-dehydrogenase, EC 1.4.1.16
   meso-2,6-Diaminoheptanedioate + Water + Nicotinamide adenine dinucleotide phosphate ⇌ proton + L-2-Amino-6-oxopimelate + Nicotinamide adenine dinucleotide phosphate - reduced + Ammonium  (cytosol)
   Genes: 1181748.3.3640.peg

23. Dihydroneopterin triphosphate pyrophosphatase, EC 3.6.1.-
   7,8-dihydroneopterin 3-triphosphate(4-) + Water → Dihydroneopterin monophosphate + proton + Diphosphate  (cytosol)

24. Dihydroneopterin monophosphate dephosphorylase, EC 3.6.1.-
   Dihydroneopterin monophosphate + Water → Dihydroneopterin + hydrogenphosphate  (cytosol)

25. 5-Formethyltetrahydrofolate Cyclo-Ligase, EC 6.3.3.2
   5-formyltetrahydrofolate(2-) + ATP → ADP + 5,10-Methenyltetrahydrofolate + hydrogenphosphate  (cytosol)
   Genes: A15E_RS06030 or WP_001298273.1

26. GTP 7, 8-8, 9-Dihydrolase, EC 3.5.4.16
   GTP + Water → Formamidopyrimidine nucleoside triphosphate  (cytosol)
   Genes: A15E_RS09555 or (A15E_RS01675 or WP_001586451.1)

27. Formamidopyrimidine Nucleoside Triphosphate 7, 8-8, 9-Dihydrolase, EC 3.5.4.16
   Formamidopyrimidine nucleoside triphosphate + Water → 2,5-Diaminopyrimidine nucleoside triphosphate + Formate + proton  (cytosol)
   Genes: A15E_RS09555 or (WP_001586451.1 or A15E_RS01675)

28. GTP 7, 8-8, 9-Dihydrolase, EC 3.5.4.16
   2,5-Diaminopyrimidine nucleoside triphosphate → 2,5-Diamino-6-(5-triphosphoryl-3,4-trihydroxy-2-oxopentyl)- amino-4-oxopyrimidine  (cytosol)
   Genes: A15E_RS09555 or (A15E_RS01675 or WP_001586451.1)

29. 2-Amino-4-Hydroxy-6- (Erythro-1, 2, 3-Trihydroxypropyl) Dihydropteridine Triphosphate 7, 8-8, 9-Dihydrolase, EC 3.5.4.16
   7,8-dihydroneopterin 3-triphosphate(4-) + Water → 2,5-Diamino-6-(5-triphosphoryl-3,4-trihydroxy-2-oxopentyl)- amino-4-oxopyrimidine  (cytosol)
   Genes: A15E_RS09555 or (WP_001586451.1 or A15E_RS01675)